One subsystem of GCA_003086385 (mjrimon/Sulfolobus-panGEM), a genome-scale metabolic model of an organism or community that the file does not name: 5 reactions and 4 genes.
The model file names no subsystems; reactions are grouped by the subsystem or pathway that their identifiers have in BiGG, VMH, KEGG or MetaCyc, so a group may be only a fragment of its pathway.

reaction | equation | compartment | EC | gene rule | PMID
Carbamoyl-phosphate:L-aspartate carbamoyltransferase | L-Aspartate + Carbamoylphosphate ⇌ H+ + Phosphate + N-Carbamoyl-L-aspartate | cytosol | 2.1.3.2 | gp_WP_011278411_1 | -
(S)-Dihydroorotate amidohydrolase | H2O + S-Dihydroorotate ⇌ H+ + N-Carbamoyl-L-aspartate | cytosol | 3.5.2.3 | gp_WP_011278408_1 | -
Orotidine-5'-phosphate:diphosphate phospho-alpha-D-ribosyl-transferase | PRPP + Orotate → H+ + PPi + Orotidylic acid | cytosol | 2.4.2.10 | gp_WP_011278412_1 | -
orotidine-5'-phosphate carboxy-lyase (UMP-forming) | H+ + Orotidylic acid → CO2 + UMP | cytosol | 4.1.1.23 | gp_WP_062406546_1 | -
5-fluorouridine monophosphate:diphosphate phospho-alpha-D-ribosyl-transferase | PRPP + 5-FU → PPi + 5-Fluorouridine monophosphate | cytosol | 2.4.2.10 | gp_WP_011278412_1 | -

Genes: gp_WP_062406546_1, gp_WP_011278411_1, gp_WP_011278412_1, gp_WP_011278408_1

Subsystem: UMP biosynthesis II